One subsystem of AGORA2 Salmonella enterica subsp enterica serovar Newport str CVM 21554, a genome-scale metabolic model of Salmonella enterica subsp enterica serovar Newport str CVM 21554, version 2.01: 12 reactions and 11 genes.

- 3-Amino-2-oxopropyl phosphate + 1-deoxy-D-xylulose 5-phosphate -> 2 H2O + H+ + Pyridoxine 5-phosphate + phosphate in the cytosol. pyridoxine 5-phosphate synthase (EC 2.6.99.2), encoded by 858308.3.3552.peg.
- O2 + Pyridoxine 5-phosphate -> Hydrogen peroxide + Pyridoxal 5-phosphate in the cytosol. Pyridoxine 5-Phosphate Oxidase (EC 1.4.3.5), encoded by 858308.3.1501.peg.
- H2O + Pyridoxal 5-phosphate -> phosphate + Pyridoxal in the cytosol. Pyridoxal 5-Phosphate Phosphatase (EC 3.1.3.74), encoded by 858308.3.3608_16.peg.
- ATP + Pyridoxal -> ADP + H+ + Pyridoxal 5-phosphate in the cytosol. Pyridoxal Kinase (EC 2.7.1.35), encoded by 858308.3.1499_11.peg or 858308.3.3401_11.peg.
- NAD+ + Pyridoxine 5-phosphate -> H+ + NADH + Pyridoxal 5-phosphate in the cytosol. pyridoxine 5-phosphate oxidase (anaerboic (EC 1.4.3.5), no gene assigned.
- 4-Phospho-D-erythronate + NAD+ <-> H+ + NADH + 2-Oxo-3-hydroxy-4-phosphobutanoate in the cytosol. Erythronate 4-phosphate (4per) dehydrogenase (EC 1.1.1.290), encoded by 858308.3.798_3.peg.
- L-glutamate + 2-Oxo-3-hydroxy-4-phosphobutanoate <-> 2-Oxoglutarate + O-Phospho-4-hydroxy-L-threonine in the cytosol. O-Phospho-4-hydroxy-L-threonine:2-oxoglutarate aminotransferase (EC 2.6.1.52), encoded by 858308.3.2568.peg.
- NAD+ + O-Phospho-4-hydroxy-L-threonine <-> 2-Amino-3-oxo-4-phosphonooxybutyrate + H+ + NADH in the cytosol. NAD-dependent threonine 4-phosphate dehydrogenase (EC 1.1.1.262), encoded by 858308.3.4372_6.peg.
- Glyceraldehyde 3-phosphate + L-glutamine + D-ribulose 5-phosphate(2-) -> L-glutamate + 3 H2O + H+ + phosphate + Pyridoxal 5-phosphate in the cytosol. Pyridoxine biosynthesis glutamine amidotransferase (EC 2.4.2.-), no gene assigned.
- ATP + Pyridoxamine -> ADP + H+ + Pyridoxamine 5-phosphate in the cytosol. Pyridoxamine Kinase (EC 2.7.1.35), encoded by SEEN554_00890 or SEEN554_05925.
- H2O + O2 + Pyridoxamine 5-phosphate -> Hydrogen peroxide + Ammonium + Pyridoxal 5-phosphate in the cytosol. Pyridoxamine 5-Phosphate Oxidase (EC 1.4.3.5), encoded by SEEN554_05935.
- ATP + Pyridoxine -> ADP + H+ + Pyridoxine 5-phosphate in the cytosol. Pyridoxine Kinase (EC 2.7.1.35), encoded by SEEN554_00890 or SEEN554_05925.

Subsystem: Vitamin B6 metabolism